One subsystem of 2702.169 (emmamglass/Gardnerella_Pangenome), a genome-scale metabolic model of Gardnerella vaginalis: 12 reactions and 6 genes.
The model file names no subsystems; reactions are grouped by the subsystem or pathway that their identifiers have in BiGG, VMH, KEGG or MetaCyc, so a group may be only a fragment of its pathway.
Gene identifiers with a prefix, such as hco:LOKO_02855, appear to be sequence matches in KEGG and can belong to other species.

1. Aminodeoxychorismate Synthase, EC 2.6.1.85
   L-Glutamine + Chorismate <-> L-Glutamate + ADC  (cytosol)
   Genes: hco:LOKO_02855 or rha:RHA1_ro06665

2. Folylpolyglutamate synthase, EC 6.3.2.17
   ATP + L-Glutamate + Tetrahydrofolate <-> THF-L-glutamate + ADP + Phosphate + H+  (cytosol)
   Genes: gvg:HMPREF0421_21186

3. Tetrahydrofolyl-[Glu](n):L-glutamate gamma-ligase (ADP-forming), EC 6.3.2.17
   ATP + L-Glutamate <-> ADP + Phosphate + THF-L-glutamate  (cytosol)
   Genes: gvg:HMPREF0421_21186

4. 7,8-dihydrofolate synthetase, EC 6.3.2.12, 6.3.2.17
   Dihydropteroate + ATP + L-Glutamate -> ADP + Phosphate + H+ + Dihydrofolate  (cytosol)
   Genes: gvg:HMPREF0421_21186

5. 4-amino-4-deoxychorismate pyruvate-lyase, EC 4.1.3.38
   ADC -> Pyruvate + H+ + ABEE  (cytosol)

6. Dihydroneopterin Aldolase, EC 4.1.2.25
   Dihydroneopterin <-> Glycolaldehyde + 6-hydroxymethyl dihydropterin  (cytosol)
   Genes: gvh:HMPREF9231_1112

7. 2-amino-4-hydroxy-6-hydroxymethyldihydropteridine diphosphokinase, EC 2.7.6.3
   6-hydroxymethyl dihydropterin + ATP <-> 2-Amino-4-hydroxy-6-hydroxymethyl-7-8-dihydropteridinediphosphate + AMP + 2 H+  (cytosol)
   Genes: gvh:HMPREF9231_1112

8. Gtp 8,9-Hydrolase, EC 3.5.4.16
   H2O + GTP -> Formamidopyrimidine nucleoside triphosphate + H+  (cytosol)
   Genes: ful:C4N20_06915

9. Formamidopyrimidine Nucleoside Triphosphate Amidohydrolase, EC 3.5.4.16
   H2O + Formamidopyrimidine nucleoside triphosphate <-> Formate + 2,5-Diaminopyrimidine nucleoside triphosphate + H+  (cytosol)
   Genes: ful:C4N20_06915

10. 2,5-Diaminopyrimidine Nucleoside Triphosphate Mutase, EC 3.5.4.16
   2,5-Diaminopyrimidine nucleoside triphosphate <-> 2,5-Diamino-6-(5'-triphosphoryl-3',4'-trihydroxy-2'-oxopentyl)- amino-4-oxopyrimidine  (cytosol)
   Genes: ful:C4N20_06915

11. 2-Amino-4-Hydroxy-6-(Erythro-1,2,3-Trihydroxypropyl) Dihydropteridine Triphosphate Hydrolase, EC 3.5.4.16
   2,5-Diamino-6-(5'-triphosphoryl-3',4'-trihydroxy-2'-oxopentyl)- amino-4-oxopyrimidine -> 7,8-Dihydroneopterin 3'-triphosphate + H2O  (cytosol)
   Genes: ful:C4N20_06915

12. 7-Aminomethyl-7-Carbaguanine:Nadp+ Oxidoreductase, EC 1.7.1.13
   Base Q + 2 NADP <-> 7-Cyano-7-deazaguanine + 2 NADPH + 3 H+  (cytosol)
   Genes: tmc:LMI_0676

Genes: hco:LOKO_02855, rha:RHA1_ro06665, gvg:HMPREF0421_21186, gvh:HMPREF9231_1112, ful:C4N20_06915, tmc:LMI_0676

Subsystem: Folate biosynthesis